Cardiolipin Biosynthesis CL(i-13:0/i-13:0/i-20:0/i-19:0) (SMP0057471, PW058392)

Organism: Homo sapiens
Category: Disease

Description:
Cardiolipin (CL) is an important component of the inner mitochondrial membrane where it constitutes about 20% of the total lipid composition. It is essential for the optimal function of numerous enzymes that are involved in mitochondrial energy metabolism. (Wikipedia) Cardiolipin biosynthesis occurs mainly in the mitochondria, but there also exists an alternative synthesis route for CDP-diacylglycerol that takes place in the endoplasmic reticulum. This second route may supplement this pathway. All membrane-localized enzymes are coloured dark green in the image. First, dihydroxyacetone phosphate (or glycerone phosphate) from glycolysis is used by the cytosolic enzyme glycerol-3-phosphate dehydrogenase [NAD(+)] to synthesize sn-glycerol 3-phosphate. Second, the mitochondrial outer membrane enzyme glycerol-3-phosphate acyltransferase esterifies an acyl-group to the sn-1 position of sn-glycerol 3-phosphate to form 1-acyl-sn-glycerol 3-phosphate (lysophosphatidic acid or LPA). Third, the enzyme 1-acyl-sn-glycerol-3-phosphate acyltransferase converts LPA into phosphatidic acid (PA or 1,2-diacyl-sn-glycerol 3-phosphate) by esterifying an acyl-group to the sn-2 position of the glycerol backbone. PA is then transferred to the inner mitochondrial membrane to continue cardiolipin synthesis. Fourth, magnesium-dependent phosphatidate cytidylyltransferase catalyzes the conversion of PA into CDP-diacylglycerol. Fifth, CDP-diacylglycerol--glycerol-3-phosphate 3-phosphatidyltransferase synthesizes phosphatidylglycerophosphate (PGP). Sixth, phosphatidylglycerophosphatase and protein-tyrosine phosphatase dephosphorylates PGP to form phosphatidylglycerol (PG). Last, cardiolipin synthase catalyzes the synthesis of cardiolipin by transferring a phosphatidyl group from a second CDP-diacylglycerol to PG. It requires a divalent metal cation cofactor. Newly synthesized cardiolipins undergo remodeling, a process carried out by the enzyme tafazzin. A mutated tafazzin gene disrupts this post-synthetic remodeling and causes Barth syndrome (BTHS), an X-linked human disease (PMID: 16973164). BTHS patients seem to lack acyl specificity and consequently, many potential cardiolipin species can exist (PMID: 16226238).

Reactions:
1. NADH + Dihydroxyacetone phosphate + Hydrogen Ion => NAD + Glycerol 3-phosphate; enzyme: Glycerol-3-phosphate dehydrogenase [NAD(+)], cytoplasmic (GPD1)
2. Isotridecanoyl-CoA + Glycerol 3-phosphate => Coenzyme A + LPA(i-13:0/0:0); enzyme: Glycerol-3-phosphate acyltransferase 1, mitochondrial (GPAM)
3. LPA(i-13:0/0:0) + Isotridecanoyl-CoA => Coenzyme A + PA(i-13:0/i-13:0); enzyme: 1-acyl-sn-glycerol-3-phosphate acyltransferase epsilon (AGPAT5)
4. Cytidine triphosphate + PA(i-13:0/i-13:0) => CDP-DG(i-13:0/i-13:0) + Pyrophosphate; enzyme: Phosphatidate cytidylyltransferase 2 (CDS2); EC 2.7.7.41
5. CDP-DG(i-13:0/i-13:0) + Glycerol 3-phosphate => Cytidine monophosphate + PGP(i-13:0/i-13:0); enzyme: CDP-diacylglycerol--glycerol-3-phosphate 3-phosphatidyltransferase, mitochondrial (PGS1); EC 2.7.8.5
6. Water + PGP(i-13:0/i-13:0) => Phosphate + PG(i-13:0/i-13:0); enzyme: Phosphatidylglycerophosphatase and protein-tyrosine phosphatase 1 (PTPMT1)
7. CDP-DG(i-20:0/i-19:0) + PG(i-13:0/i-13:0) => Cytidine monophosphate + CL(i-13:0/i-13:0/i-20:0/i-19:0); enzyme: Cardiolipin synthase (CRLS1)

Linked pathways:
Glycolysis via Dihydroxyacetone phosphate

Proteins:
Phosphatidate cytidylyltransferase 2 (CDS2, O95674); Cardiolipin synthase (CRLS1, Q9UJA2); CDP-diacylglycerol--glycerol-3-phosphate 3-phosphatidyltransferase, mitochondrial (PGS1, Q32NB8); Glycerol-3-phosphate acyltransferase 1, mitochondrial (GPAM, Q9HCL2); Glycerol-3-phosphate dehydrogenase [NAD(+)], cytoplasmic (GPD1, P21695); Phosphatidylglycerophosphatase and protein-tyrosine phosphatase 1 (PTPMT1, Q8WUK0); 1-acyl-sn-glycerol-3-phosphate acyltransferase epsilon (AGPAT5, Q9NUQ2)

Metabolites:
CDP-DG(i-13:0/i-13:0); CDP-DG(i-20:0/i-19:0); CL(i-13:0/i-13:0/i-20:0/i-19:0); Coenzyme A; Cytidine monophosphate; Cytidine triphosphate; Dihydroxyacetone phosphate; Glycerol 3-phosphate; Hydrogen Ion; Isotridecanoyl-CoA; LPA(i-13:0/0:0); NAD; NADH; PA(i-13:0/i-13:0); PG(i-13:0/i-13:0); PGP(i-13:0/i-13:0); Phosphate; Pyrophosphate; Water

References:
PMID 16678169, PMID 21173190, PMID 22409430, PMID 18238778, PMID 16460752, PMID 24549054, PMID 7772607, PMID 14702039, PMID 17974005